Steroid biosynthesis in an organism or community that the file does not name
Subsystem of Model Exported from COBRA Toolbox (emilpaulitz/PCM), a genome-scale metabolic model of an organism or community that the file does not name. It holds 3 reactions and 15 genes.

reaction | equation | compartment | EC | gene rule | PMID
R05776: S-adenosyl-L-methionine:24-methylenelophenol C-methyltransferase | S-Adenosylmethionine + 24-Methylenelophenol -> Adenosylhomocysteine + H+, proton + 24-Ethylidenelophenol | chloroplast | 2.1.1.143 | lcl_NC_053044.1_prot_XP_003603838.1_5795 | -
R05703: lanosterol D24-reductase | NADPH + H+, proton + 5alpha-Cholesta-7,24-dien-3beta-ol -> NADP+ + Lathosterol | chloroplast | 1.3.1.72 | Potri.008G084800 or Potri.010G170000 | -
R04427: S-adenosyl-L-methionine:zymosterol C-methyltransferase | S-Adenosylmethionine + Zymosterol -> Adenosylhomocysteine + H+, proton + Fecosterol | chloroplast | 2.1.1.41 | Potri.015G088400 or Potri.003G102400 or Potri.003G102600 or Potri.007G123500 or Potri.010G052100 or Potri.010G185000 or Potri.001G131400 or Potri.008G181800 or Potri.001G263700 or Potri.009G058600 or Potri.016G056001 or Potri.006G050500 | -